One subsystem of AGORA 1.03 Brevibacillus agri 5-2, a genome-scale metabolic model of Brevibacillus agri 5-2: 39 reactions and 54 genes.

1. trans-4-Hydroxy-L-proline 2-epimerase
   trans-4-hydroxy-L-proline ⇌ cis-4-Hydroxy-D-proline  (cytosol)
   Genes: g.240096.CDS.1336

2. cis-4-Hydroxy-D-proline:oxygen oxidoreductase (deaminating)
   cis-4-Hydroxy-D-proline + O2 → 1-Pyrroline-4-hydroxy-2-carboxylate + Hydrogen peroxide + H+  (cytosol)
   Genes: g.240096.CDS.1622

3. 1-Pyrroline-4-hydroxy-2-carboxylate aminohydrolase (decyclizing)
   1-Pyrroline-4-hydroxy-2-carboxylate + H2O + H+ ⇌ 2,5-Dioxopentanoate + Ammonium  (cytosol)
   Genes: g.240096.CDS.1853 or g.240096.CDS.1663

4. 5-deoxyadenosine nuclosidase
   5-Deoxyadenosine + H2O → 5-deoxyribose + Adenine  (cytosol)

5. acetylglutamate kinase, EC 2.7.2.8
   N-acetyl-L-glutamate(2-) + ATP → N-acetyl-L-gamma-glutamyl phosphate(3-) + ADP  (cytosol)
   Genes: g.240096.CDS.1110 or g.240096.CDS.1110

6. N-acetylornithine carbamoyltransferase
   N(2)-acetyl-L-ornithine + Carbamoyl phosphate → N-Acetyl-L-citrulline + phosphate  (cytosol)
   Genes: g.240096.CDS.55

7. acetylornithine transaminase, EC 2.6.1.11
   N(2)-acetyl-L-ornithine + 2-Oxoglutarate ⇌ 2-acetamido-5-oxopentanoate + L-glutamate(1-)  (cytosol)
   Genes: g.240096.CDS.3260 or g.240096.CDS.1268

8. glutamate 5-kinase, EC 2.7.2.11
   ATP + L-glutamate(1-) → ADP + L-Glutamate 5-phosphate  (cytosol)
   Genes: g.240096.CDS.1496

9. Glutamate-5-semialdehyde dehydrogenase, reversible
   L-Glutamate 5-phosphate + H+ + NADPH ⇌ L-Glutamate 5-semialdehyde + NADP+ + phosphate  (cytosol)
   Genes: g.240096.CDS.1734

10. Adenosylmethionine decarboxylase
   S-Adenosyl-L-methionine + H+ ⇌ S-Adenosylmethioninamine + CO2  (cytosol)
   Genes: g.240096.CDS.2083 or g.240096.CDS.3249

11. allophanate hydrolase, EC 3.5.1.54
   Allophanate + H2O + 3 H+ → 2 CO2 + 2 Ammonium  (cytosol)
   Genes: g.240096.CDS.4741 and g.240096.CDS.4886

12. amidase, EC 3.5.1.4
   4-Guanidinobutanamide + H2O → 4-Guanidinobutanoate + Ammonium  (cytosol)
   Genes: g.240096.CDS.4150 or g.240096.CDS.2269

13. amidase, EC 3.5.1.11, 3.5.1.4
   H2O + 2-Phenylacetamide → Ammonium + phenylacetate  (cytosol)
   Genes: g.240096.CDS.4150 or g.240096.CDS.2269

14. amidase, EC 3.5.1.4
   Acetamide + H2O → acetate + Ammonium  (cytosol)
   Genes: g.240096.CDS.2269 or g.240096.CDS.4150

15. amidase, EC 3.5.1.4
   Acrylamide + H2O → acrylate + Ammonium  (cytosol)
   Genes: g.240096.CDS.4150 or g.240096.CDS.2269

16. arginine decarboxylase, EC 4.1.1.19
   L-argininium(1+) + H+ → agmatinium(2+) + CO2  (cytosol)
   Genes: g.240096.CDS.3265 or g.240096.CDS.4952

17. agmatinase, EC 3.5.3.11
   agmatinium(2+) + H2O → Putrescine + Urea  (cytosol)
   Genes: g.240096.CDS.847

18. Putrescine Transaminase, EC 2.6.1.29, 2.6.1.82
   2-Oxoglutarate + Putrescine → 4-Aminobutanal + L-glutamate(1-)  (cytosol)
   Genes: g.240096.CDS.2704

19. L-Erythro-4-Hydroxyglutamate:2-Oxoglutarate Aminotransferase, EC 2.6.1.23
   2-Oxoglutarate + erythro-4-hydroxy-L-glutamate(1-) → 4-hydroxy-2-oxoglutarate(2-) + L-glutamate(1-)  (cytosol)
   Genes: g.240096.CDS.2439 or g.240096.CDS.905 or g.240096.CDS.1247 or g.240096.CDS.4171 or g.240096.CDS.1269 or g.240096.CDS.44 or g.240096.CDS.1785 or g.240096.CDS.4297 or g.240096.CDS.3060 or g.240096.CDS.5227 or g.240096.CDS.4652 or g.240096.CDS.4042 or g.240096.CDS.2021 or g.240096.CDS.1450 or g.240096.CDS.1366

20. 2-dehydro-3-deoxy-phosphogluconate aldolase, EC 4.1.3.16, 4.1.3.42
   4-hydroxy-2-oxoglutarate(2-) ⇌ glyoxylate + pyruvate  (cytosol)
   Genes: (g.240096.CDS.2515 and g.240096.CDS.2515) or g.240096.CDS.2515

21. gamma-glutamyl-gamma aminobutyric acid dehydrogenase, EC 1.2.1.-
   gamma-glutamyl-gamma-butyraldehyde + H2O + NADP+ ⇌ gamma-glutamyl-gamma aminobutyric acid + 2 H+ + NADPH  (cytosol)
   Genes: g.240096.CDS.3175

22. Gamma-glutamyl-gamma aminobutyric acid dehydrogenase, NAD
   gamma-glutamyl-gamma-butyraldehyde + H2O + NAD+ ⇌ gamma-glutamyl-gamma aminobutyric acid + 2 H+ + NADH  (cytosol)
   Genes: g.240096.CDS.3175

23. methylthioadenosine nucleosidase, EC 3.2.2.16, 3.2.2.9
   5-Methylthioadenosine + H2O → 5-Methylthio-D-ribose + Adenine  (cytosol)
   Genes: (g.240096.CDS.2101 or g.240096.CDS.845) and (g.240096.CDS.2101 or g.240096.CDS.845)

24. 5-methylthioribose kinase, EC 2.7.1.100
   5-Methylthio-D-ribose + ATP → 5-Methylthio-5-deoxy-D-ribose 1-phosphate + ADP + H+  (cytosol)
   Genes: g.240096.CDS.971

25. 5-Methylthioribose-1-Phosphate Isomerase, EC 5.3.1.23
   5-Methylthio-5-deoxy-D-ribose 1-phosphate ⇌ 5-Methylthio-5-deoxy-D-ribulose 1-phosphate  (cytosol)
   Genes: g.240096.CDS.1296

26. 5-Methylthio-5-Deoxy-D-Ribulose 1-Phosphate Dehydratase, EC 4.2.1.109
   5-Methylthio-5-deoxy-D-ribulose 1-phosphate → 2,3-diketo-5-methylthio-1-phosphopentane + H2O  (cytosol)
   Genes: g.240096.CDS.1750

27. N-Carbamoylputrescine amidase
   H2O + 2 H+ + N-Carbamoylputrescine → CO2 + Ammonium + Putrescine  (cytosol)
   Genes: g.240096.CDS.2007 or g.240096.CDS.2123

28. Nitric Oxide Synthase (Intermediate Forming), EC 1.14.13.39
   L-argininium(1+) + H+ + NADPH + O2 → H2O + NADP+ + N-(omega)-Hydroxyarginine  (cytosol)
   Genes: g.240096.CDS.4014

29. N-(omega)-Hydroxyarginine,NADPH:oxygen oxidoreductase (nitric-oxide-forming)
   NADPH + 2 N-(omega)-Hydroxyarginine + 2 O2 ⇌ 2 L-citrulline + 2 H2O + H+ + NADP+ + 2 Nitric oxide  (cytosol)
   Genes: g.240096.CDS.4014

30. ornithine cyclodeaminase, EC 4.3.1.12
   Ornithine → Ammonium + L-proline  (cytosol)
   Genes: g.240096.CDS.4461 or g.240096.CDS.3657 or g.240096.CDS.2280

31. L-ProlineNADP+ 5-oxidoreductase
   NADP+ + L-proline ⇌ 1-Pyrroline-5-carboxylate + 2 H+ + NADPH  (cytosol)
   Genes: g.240096.CDS.1649 or g.240096.CDS.2393

32. L-ProlineNAD+ 5-Oxidoreductase, EC 1.5.1.2, 1.5.99.8
   NAD+ + L-proline → 1-Pyrroline-5-carboxylate + 2 H+ + NADH  (cytosol)
   Genes: g.240096.CDS.1649

33. Proline Dehydrogenase, EC 1.5.-.-, 1.5.99.8
   FAD + L-proline → 1-Pyrroline-5-carboxylate + FADH2 + H+  (cytosol)
   Genes: g.240096.CDS.4022 or g.240096.CDS.2693 or g.240096.CDS.4137

34. proline racemase
   L-proline ⇌ D-proline  (cytosol)
   Genes: g.240096.CDS.1336

35. ornithine transaminase, EC 2.6.1.13
   2-Oxoglutarate + Ornithine → L-Glutamate 5-semialdehyde + L-glutamate(1-)  (cytosol)
   Genes: g.240096.CDS.5453

36. Proline dehydrogenase (trans-4-Hydroxy-L-proline)
   trans-4-hydroxy-L-proline + FAD ⇌ L-1-Pyrroline-3-hydroxy-5-carboxylate + FADH2 + H+  (cytosol)
   Genes: g.240096.CDS.2693 or g.240096.CDS.4137 or g.240096.CDS.4022

37. putative succinylornthine synthesis (hypothetical reaction)
   Ornithine + Succinate → H2O + N2-Succinyl-L-ornithine  (cytosol)

38. N-succinyl-L-ornithine transcarbamylase
   Carbamoyl phosphate + N2-Succinyl-L-ornithine → phosphate + N-succinyl-L-citrulline  (cytosol)

39. N-succinyl-L-citrulline desuccinylase (spontaneous)
   H2O + N-succinyl-L-citrulline → L-citrulline + H+ + Succinate  (cytosol)

Subsystem: Arginine and proline metabolism